Path2Models BMID000000141514: Biotin metabolism
Organism: Sulfolobus islandicus (strain Y.G.57.14 / Yellowstone #1)
5 reactions and 7 genes.
The model assigns no subsystems; reactions are grouped by the KEGG pathway of their KEGG reaction, so a group may be only a fragment of its pathway. Arrows are two-way because the pipeline did not curate directions.

- H(+) + AMP + Holo-[carboxylase] <-> biotinyl-5'-AMP + Apo-[carboxylase] in the intracellular. Biotinyl-5'-AMP:apo-[carboxylase] ligase (AMP-forming) (EC 6.3.4.10, 6.3.4.11, 6.3.4.15, 6.3.4.9), encoded by YG5714_RS07225. KEGG R05145.
- H(+) + ATP + biotin <-> diphosphate(3-) + biotinyl-5'-AMP in the intracellular. biotin:CoA ligase (AMP-forming) (EC 6.2.1.11, 6.3.4.10, 6.3.4.11, 6.3.4.15, 6.3.4.9), encoded by YG5714_RS07225. KEGG R01074.
- 2 H(+) + dethiobiotin(1-) + 2 S-adenosyl-L-methionine + 2 e(-) + a sulfur acceptor <-> biotin + 2 5'-deoxyadenosine + 2 L-methionine zwitterion in the intracellular. dethiobiotin:sulfur sulfurtransferase (EC 2.8.1.6), encoded by YG5714_RS05365. KEGG R01078.
- H(+) + NADPH + 3-Ketoglutaryl-[acp] methyl ester <-> NADP(+) + 3-Hydroxyglutaryl-[acp] methyl ester in the intracellular. 3-hydroxyglutaryl-[acp]-methyl-ester:NADP+ oxidoreductase (EC 1.1.1.100), encoded by YG5714_RS00430 or YG5714_RS00500 or YG5714_RS01450 or YG5714_RS06015 or fabG. KEGG R10116.
- H(+) + NADPH + 3-Ketopimeloyl-[acp] methyl ester <-> NADP(+) + 3-Hydroxypimeloyl-[acp] methyl ester in the intracellular. 3-hydroxypimeloyl-[acp]-methyl-ester:NADP+ oxidoreductase (EC 1.1.1.100), encoded by YG5714_RS00430 or YG5714_RS00500 or YG5714_RS01450 or YG5714_RS06015 or fabG. KEGG R10120.